One subsystem of Bacillus_subtilis_subsp._subtilis_str._168_SEED_model (yw595/SEED), a genome-scale metabolic model of Bacillus subtilis subsp. subtilis str. 168: 5 reactions and 6 genes.

- L-Arginine + H+ -> CO2 + Agmatine in the cytosol. L-Arginine carboxy-lyase (EC 4.1.1.19), encoded by (peg.1465) or (peg.27).
- H2O + Agmatine <-> Urea + Putrescine in the cytosol. Agmatine amidinohydrolase (EC 3.5.3.11), encoded by peg.3755.
- Putrescine + S-Adenosylmethioninamine <-> H+ + 5-Methylthioadenosine + Spermidine in the cytosol. S-Adenosylmethioninamine:putrescine 3-aminopropyltransferase (EC 2.5.1.16), encoded by peg.3756.
- H2O + 5-Methylthioadenosine <-> Adenine + 5-Methylthio-D-ribose in the cytosol. Methylthioadenosine methylthioribohydrolase (EC 3.2.2.9), encoded by peg.2730.
- S-Adenosyl-L-methionine + H+ -> CO2 + S-Adenosylmethioninamine in the cytosol. S-Adenosyl-L-methionine carboxy-lyase (EC 4.1.1.50), encoded by peg.2904.

Genes: peg.1465, peg.27, peg.3756, peg.2904, peg.2730, peg.3755

Subsystem: Polyamine Metabolism